One subsystem of AGORA 1.03 Enterococcus durans ATCC 6056, a genome-scale metabolic model of Enterococcus durans ATCC 6056: 17 reactions and 21 genes.

1. acetate kinase, EC 2.7.2.1, 2.7.2.15
   acetate + ATP <-> Acetyl phosphate + ADP  (cytosol)
   Genes: g.29871.CDS.73

2. phosphotransacetylase, EC 2.3.1.8
   Acetyl-CoA + phosphate <-> Acetyl phosphate + CoA  (cytosol)
   Genes: g.29871.CDS.398

3. alcohol dehydrogenase (glycerol), EC 1.1.1.21, 1.1.1.72
   D-Glyceraldehyde + H+ + NADH <-> Glycerol + NAD+  (cytosol)
   Genes: g.29871.CDS.860 or g.29871.CDS.429

4. Dihydroxyacetone phosphotransferase, EC 2.7.1.121
   glycerone + Phosphoenolpyruvate -> Dihydroxyacetone phosphate + pyruvate  (cytosol)
   Genes: g.29871.CDS.734 or g.29871.CDS.734 or (g.29871.CDS.416 or g.29871.CDS.3020) or g.29871.CDS.519

5. Methylglyoxal Synthase, EC 4.2.3.3
   Dihydroxyacetone phosphate -> methylglyoxal + phosphate  (cytosol)
   Genes: g.29871.CDS.1180

6. Lactoylglutathione Lyase, EC 4.4.1.5
   Reduced glutathione + methylglyoxal -> (R)-S-lactoylglutathionate(1-)  (cytosol)
   Genes: g.29871.CDS.1035

7. Hydroxyacylglutathione Hydrolase, EC 3.1.2.6
   H2O + (R)-S-lactoylglutathionate(1-) -> Reduced glutathione + H+ + (R)-lactate  (cytosol)
   Genes: g.29871.CDS.2567

8. L-Lactate dehydrogenase, reversible
   2 Ferricytochrome c + (S)-lactate <-> 2 Ferrocytochrome C + 2 H+ + pyruvate  (cytosol)
   Genes: g.29871.CDS.2204 or g.29871.CDS.2303

9. pyruvate formate lyase, EC 2.3.1.54
   CoA + pyruvate -> Acetyl-CoA + Formate  (cytosol)
   Genes: g.29871.CDS.2044 or g.29871.CDS.2864

10. acetaldehyde dehydrogenase (acetylating), EC 1.2.1.10
   acetaldehyde + CoA + NAD+ <-> Acetyl-CoA + H+ + NADH  (cytosol)
   Genes: g.29871.CDS.429

11. Acetyl-CoA:carbon-dioxide ligase (ADP-forming)
   Acetyl-CoA + Carboxybiotin-carboxyl-carrier protein -> Holocarboxylase (biotin covalent bound to Lys residue of apoC) + Malonyl-CoA  (cytosol)
   Genes: g.29871.CDS.609 and g.29871.CDS.33

12. Pyruvate-flavodoxin oxidoreductase (EC 1.2.7.-)
   Acetyl-CoA + CO2 + Reduced ferredoxin <-> CoA + Oxidized ferredoxin + H+ + pyruvate  (cytosol)
   Genes: g.29871.CDS.1395

13. pyruvate oxidase
   H+ + O2 + phosphate + pyruvate -> Acetyl phosphate + CO2 + Hydrogen peroxide  (cytosol)
   Genes: g.29871.CDS.529

14. S lactate acetaldehyde lyase formate forming, irreversible
   (S)-lactate -> acetaldehyde + Formate  (cytosol)
   Genes: g.29871.CDS.698

15. L-Lactate dehydrogenase (ubiquinone), EC 1.1.2.3
   (S)-lactate + Ubiquinone-8 -> pyruvate + Ubiquinol-8  (cytosol)
   Genes: g.29871.CDS.2204 or g.29871.CDS.2303

16. L-Lactate dehydrogenase (menaquinone), EC 1.1.2.3
   (S)-lactate + Menaquinone 8 -> Menaquinol 8 + pyruvate  (cytosol)
   Genes: g.29871.CDS.2303 or g.29871.CDS.2204

17. Pyrophosphate:acetate phosphotransferase
   acetate + Diphosphate -> Acetyl phosphate + phosphate  (cytosol)
   Genes: g.29871.CDS.1908

Genes: g.29871.CDS.429, g.29871.CDS.609, g.29871.CDS.33, g.29871.CDS.73, g.29871.CDS.860, g.29871.CDS.734, g.29871.CDS.416, g.29871.CDS.3020, g.29871.CDS.519, g.29871.CDS.2567, g.29871.CDS.698, g.29871.CDS.1035, g.29871.CDS.2204, g.29871.CDS.2303, g.29871.CDS.1180, g.29871.CDS.2044, g.29871.CDS.2864, g.29871.CDS.1395, g.29871.CDS.1908, g.29871.CDS.398, g.29871.CDS.529

Subsystem: Pyruvate metabolism